Lactobacillus zymae strain ACA-DC 3411 (Tjmoutinho/Lactobacillus), a genome-scale metabolic model of Levilactobacillus zymae: subsystems with one or two reactions
The model file names no subsystems; reactions are grouped by the subsystem or pathway that their identifiers have in BiGG, VMH, KEGG or MetaCyc, so a group may be only a fragment of its pathway.

1. trans-2-Methyl-5-isopropylhexa-2,5-dienal dehydrogenase, EC 1.2.1.-
   H2O + NAD + trans-2-Methyl-5-isopropylhexa-2,5-dienal ⇌ NADH + 2 H+ + trans-2-Methyl-5-isopropylhexa-2,5-dienoic acid  (cytosol)
   Genes: 267363_._3_._peg_._561
2. cis-2-Methyl-5-isopropylhexa-2,5-dienal dehydrogenase, EC 1.2.1.-
   H2O + NAD + cis-2-Methyl-5-isopropylhexa-2,5-dienal ⇌ NADH + 2 H+ + cis-2-Methyl-5-isopropylhexa-2,5-dienoic acid  (cytosol)
   Genes: 267363_._3_._peg_._561
Subsystem: Limonene and pinene degradation

1. S-ribosylhomocysteine lyase, EC 4.4.1.21
   S-Ribosylhomocysteine → Homocysteine + 4-5-dihydroxy-2-3-pentanedione  (cytosol)
   Genes: 267363_._3_._peg_._323
Subsystem: S-adenosyl-L-methionine cycle I

1. D-arabino-hex-3-ulose-6-phosphate isomerase, EC 5.3.1.27
   D-arabino-6-Phospho-hex-3-ulose ⇌ D-fructose-6-phosphate  (cytosol)
   Genes: 267363_._3_._peg_._2234
2. ATP:D-fructose-6-phosphate 1-phosphotransferase, EC 2.7.1.11
   ATP + D-fructose-6-phosphate ⇌ ADP + H+ + D-fructose-1,6-bisphosphate  (cytosol)
   Genes: 267363_._3_._peg_._1763 or 267363_._3_._peg_._911
Subsystem: Methane metabolism

1. diphosphate phosphohydrolase, EC 3.6.1.1
   H2O + PPi → 2 Phosphate + H+  (cytosol)
   Genes: 267363_._3_._peg_._1238
Subsystem: (aminomethyl)phosphonate degradation

1. CTP:ethanolamine-phosphate cytidylyltransferase, EC 2.7.7.14
   CTP + Ciliatine ⇌ PPi + H+ + CMPciliatine  (cytosol)
   Genes: 267363_._3_._peg_._1512
Subsystem: Phosphonate and phosphinate metabolism

1. 2-deoxy-D-gluconate 3-dehydrogenase, EC 1.1.1.125
   NAD + 2-Deoxy-D-gluconate ⇌ NADH + H+ + 3-Dehydro-2-deoxy-D-gluconate  (cytosol)
   Genes: 267363_._3_._peg_._2427
Subsystem: 2-deoxy-D-glucose 6-phosphate degradation

1. 1D-myo-Inositol 1-phosphate phosphohydrolase, EC 3.1.3.25
   H2O + Inositol 1-phosphate → Phosphate + L-Inositol  (cytosol)
   Genes: 267363_._3_._peg_._1042
2. 1D-myo-Inositol 4-phosphate phosphohydrolase, EC 3.1.3.25
   H2O + Inositol 4-phosphate → Phosphate + L-Inositol  (cytosol)
   Genes: 267363_._3_._peg_._1042
Subsystem: Inositol phosphate metabolism

1. N-(D-1-carboxyethyl)-beta-alanine:NAD+ oxidoreductase (beta-alanine-forming), EC 1.5.1.26
   H2O + NAD + beta-Alanopine ⇌ NADH + Pyruvate + H+ + beta-Alanine  (cytosol)
   Genes: 267363_._3_._peg_._1210
Subsystem: pyruvate fermentation to opines

1. L-Citrulline N5-carbamoyldihydrolase, EC 3.5.1.20
   H2O + 2 H+ + Citrulline ⇌ CO2 + NH3 + Ornithine  (cytosol)
   Genes: 267363_._3_._peg_._122 or 267363_._3_._peg_._1868 or 267363_._3_._peg_._2046 or 267363_._3_._peg_._2263
Subsystem: L-proline biosynthesis II (from arginine)

1. UDP-N-acetyl-D-mannosamine:N-acetyl-beta-D-glucosaminyldiphosphoundecaprenol beta-1,4-N-acetylmannosaminyltransferase, EC 2.4.1.187
   UDP-N-acetyl-D-mannosamine + Undecaprenyl diphospho N-acetyl-glucosamine ⇌ UDP + N-Acetyl-beta-D-mannosaminyl-1,4-N-acetyl-D- glucosaminyldiphosphoundecaprenol  (cytosol)
   Genes: 267363_._3_._peg_._592
Subsystem: poly(ribitol phosphate) wall teichoic acid biosynthesis I (B. subtilis)

1. rxn07312, EC 2.1.1.41
   S-Adenosyl-L-methionine + Cycloartenol ⇌ S-Adenosyl-homocysteine + H+ + 24-Methylenecycloartanol  (cytosol)
   Genes: 267363_._3_._peg_._1209
2. S-Adenosyl-L-methionine:zymosterol C-methyltransferase, EC 2.1.1.41
   S-Adenosyl-L-methionine + Zymosterol ⇌ S-Adenosyl-homocysteine + H+ + Fecosterol  (cytosol)
   Genes: 267363_._3_._peg_._1209
Subsystem: Steroid biosynthesis

1. Sphingomyelin cholinephosphohydrolase, EC 3.1.4.12
   H2O + Sphingomyelin ⇌ H+ + Ceramide + Phosphocholine  (cytosol)
   Genes: 267363_._3_._peg_._2273
2. Acylneuraminyl hydrolase, EC 3.2.1.18
   Neu5Ac + Cerebroside ⇌ H2O + GM4  (cytosol)
   Genes: 267363_._3_._peg_._2041
Subsystem: Sphingolipid metabolism

1. sucrose:sucrose 1'-beta-D-fructosyltransferase, EC 2.4.1.99
   2 Sucrose ⇌ D-Glucose + 1F-beta-D-Fructosylsucrose  (cytosol)
   Genes: 267363_._3_._peg_._593
Subsystem: fructan biosynthesis

1. glycerol transport in/out via diffusion reversible
   Glycerol [cytosol] ⇌ Glycerol [extracellular]
   Genes: 267363_._3_._peg_._1083 or 267363_._3_._peg_._166
Subsystem: glycerol degradation I

1. ATP:3'-dephospho-CoA 5-triphosphoribosyltransferase, EC 2.4.2.52, 2.7.8.25
   ATP + Dephospho-CoA ⇌ Adenine + 2'-(5''-triphosphoribosyl)-3'-dephospho-CoA  (cytosol)
   Genes: 267363_._3_._peg_._1686
Subsystem: citrate lyase activation

1. rxn03762, EC 2.5.1.66
   L-Arginine + Glyceraldehyde3-phosphate ⇌ Phosphate + H+ + L-N2-(2-Carboxyethyl)arginine  (cytosol)
   Genes: 267363_._3_._peg_._1675 or 267363_._3_._peg_._522
Subsystem: Clavulanic acid biosynthesis

1. acetyl-CoA:acetoacetyl-CoA C-acetyltransferase (thioester-hydrolysing, carboxymethyl-forming), EC 2.3.3.10, 4.1.3.5
   H2O + Acetyl-CoA + Acetoacetyl-CoA → CoA + H+ + HMG-CoA  (cytosol)
   Genes: 267363_._3_._peg_._1092
Subsystem: Synthesis and degradation of ketone bodies

1. D-glucose transport in via proton symport
   D-Glucose [extracellular] + H+ [extracellular] ⇌ D-Glucose [cytosol] + H+ [cytosol]
   Genes: 267363_._3_._peg_._2510
Subsystem: 1,3-propanediol biosynthesis (engineered)

1. rxn07261, EC 2.7.8.1
   CMP + 2 H+ + Plasmenylethanolamine ⇌ CDPethanolamine + 1-Alkenyl-2-acylglycerol  (cytosol)
   Genes: 267363_._3_._peg_._991
2. CDPethanolamine:1-alkyl-2-acylglycerol ethanolaminephosphotransferase, EC 2.7.8.1
   CDPethanolamine + 1-Alkyl-2-acylglycerol ⇌ CMP + 2 H+ + 1-Alkyl-2-acylglycerophosphoethanolamine  (cytosol)
   Genes: 267363_._3_._peg_._991
Subsystem: Ether lipid metabolism

1. ATP:lipoate adenylyltransferase, EC 2.7.7.63
   ATP + Lipoate ⇌ PPi + Lipoyl-AMP  (cytosol)
   Genes: 267363_._3_._peg_._2021 or 267363_._3_._peg_._2291
Subsystem: Lipoic acid metabolism

1. selenophosphate:L-seryl-tRNASec selenium transferase, EC 2.9.1.1
   H+ + Selenophosphate + L-Seryl-tRNA(Sec) ⇌ Phosphate + L-Selenocysteinyl-tRNA(Sec)  (cytosol)
   Genes: 267363_._3_._peg_._2015 or 267363_._3_._peg_._739
Subsystem: Selenocompound metabolism

1. rxn03921, EC 1.2.1.-
   H2O + NAD + 1-Hydroxy-2-naphthaldehyde ⇌ NADH + 2 H+ + 1-Hydroxy-2-naphthoate  (cytosol)
   Genes: 267363_._3_._peg_._561
2. 2-formylbenzoate:NAD+ oxidoreductase, EC 1.2.1.78
   H2O + NAD + o-Formylbenzoic acid ⇌ NADH + 2 H+ + Phthalate  (cytosol)
   Genes: 267363_._3_._peg_._561
Subsystem: Polycyclic aromatic hydrocarbon degradation

1. 6-Amino-2-oxohexanoate cyclation
   2-Oxo-6-aminocaproate → H2O + H+ + delta1-Piperideine-2-carboxylate  (cytosol)
2. N2-(D-1-carboxylethyl)-L-lysine:NADP+ oxidoreductase (L-lysine-forming), EC 1.5.1.16
   H2O + NADP + Lysopine ⇌ NADPH + Pyruvate + L-Lysine + H+  (cytosol)
   Genes: 267363_._3_._peg_._589
Subsystem: Lysine degradation

1. trans-3-Chloro-2-propene-1-ol:NAD+ oxidoreductase, EC 1.1.1.1
   NAD + trans-3-Chloro-2-propene-1-ol ⇌ NADH + H+ + 3-Chloroallyl aldehyde  (cytosol)
   Genes: 267363_._3_._peg_._1243 or 267363_._3_._peg_._1503 or 267363_._3_._peg_._2243 or 267363_._3_._peg_._2261 or 267363_._3_._peg_._2379
2. cis-3-Chloro-2-propene-1-ol:NAD+ oxidoreductase, EC 1.1.1.1
   NAD + cis-3-Chloro-2-propene-1-ol ⇌ NADH + H+ + cis-3-Chloroallyl aldehyde  (cytosol)
   Genes: 267363_._3_._peg_._1243 or 267363_._3_._peg_._1503 or 267363_._3_._peg_._2243 or 267363_._3_._peg_._2261 or 267363_._3_._peg_._2379
Subsystem: Chloroalkane and chloroalkene degradation

1. S-Adenosyl-L-methionine:5,7,4'-trihydroxyflavone 4'-O-methyltransferase, EC 2.1.1.75
   S-Adenosyl-L-methionine + Apigenin ⇌ S-Adenosyl-homocysteine + H+ + Acacetin  (cytosol)
   Genes: 267363_._3_._peg_._2118
Subsystem: Flavone and flavonol biosynthesis

1. (R)-Acetoin racemase, EC 5.1.2.4
   ACTN ⇌ (S)-Acetoin  (cytosol)
   Genes: 267363_._3_._peg_._1444
2. Acetoacetate:CoA ligase (AMP-forming), EC 6.2.1.16
   ATP + CoA + Acetoacetate → PPi + AMP + H+ + Acetoacetyl-CoA  (cytosol)
   Genes: 267363_._3_._peg_._192
Subsystem: Butanoate metabolism

1. Farnesyl diphosphate:Isopentenyl diphosphate farnesyl cistransferase, EC 2.5.1.-
   Isopentenyldiphosphate + Farnesyldiphosphate → PPi + H+ + trans,trans,cis-Geranylgeranyl diphosphate  (cytosol)
   Genes: 267363_._3_._peg_._1110
Subsystem: rubber biosynthesis

1. nitrite:NADP+ oxidoreductase, EC 1.7.1.2, 1.7.1.3
   H2O + NADP + Nitrite ⇌ NADPH + H+ + Nitrate  (cytosol)
   Genes: 267363_._3_._peg_._2207
Subsystem: Nitrogen metabolism

1. dimethylallyl-diphosphate:leachianone-G 2''-dimethylallyltransferase, EC 2.5.1.71
   DMAPP + Leachianone G ⇌ PPi + H+ + Sophoraflavanone G  (cytosol)
   Genes: 267363_._3_._peg_._1476
2. dimethylallyl-diphosphate:naringenin 8-dimethylallyltransferase, EC 2.5.1.70
   DMAPP + Naringenin ⇌ PPi + H+ + Flavaprenin  (cytosol)
   Genes: 267363_._3_._peg_._809
Subsystem: sophoraflavanone G biosynthesis

1. rxn11040, EC 1.1.1.343, 1.1.1.44
   NAD + 6-Phospho-D-gluconate ⇌ NADH + CO2 + D-Ribulose5-phosphate  (cytosol)
   Genes: 267363_._3_._peg_._1085 or 267363_._3_._peg_._2430
Subsystem: heterolactic fermentation

1. rxn03366, EC 1.2.1.-
   H2O + NADP + 5-(2'-Formylethyl)-4,6-dihydroxypicolinate ⇌ NADPH + 2 H+ + 5-(2'-Carboxyethyl)-4,6-dihydroxypicolinate  (cytosol)
   Genes: 267363_._3_._peg_._561
2. rxn03365, EC 1.2.1.-
   H2O + NAD + 5-(2'-Formylethyl)-4,6-dihydroxypicolinate ⇌ NADH + 2 H+ + 5-(2'-Carboxyethyl)-4,6-dihydroxypicolinate  (cytosol)
   Genes: 267363_._3_._peg_._561
Subsystem: Tryptophan metabolism

1. F(1)-ATPase, EC 3.6.3.14, 7.1.2.2
   ADP [cytosol] + Phosphate [cytosol] + 4 H+ [extracellular] ⇌ H2O [cytosol] + ATP [cytosol] + 3 H+ [cytosol]
   Genes: 267363_._3_._peg_._1677 and 267363_._3_._peg_._1678 and 267363_._3_._peg_._1679 and 267363_._3_._peg_._1680 and 267363_._3_._peg_._1681
Subsystem: ATP biosynthesis

1. D-fructose-6-phosphate D-erythrose-4-phosphate-lyase (adding phosphate; acetyl-phosphate-forming), EC 4.1.2.22
   Phosphate + D-fructose-6-phosphate → H2O + Acetylphosphate + D-Erythrose4-phosphate  (cytosol)
   Genes: 267363_._3_._peg_._2305 or 267363_._3_._peg_._513 or 267363_._3_._peg_._83
2. D-Fructose 6-phosphate:D-glyceraldehyde-3-phosphate glycolaldehyde transferase, EC 2.2.1.1
   D-fructose-6-phosphate + Glyceraldehyde3-phosphate ⇌ D-Xylulose5-phosphate + D-Erythrose4-phosphate  (cytosol)
   Genes: 267363_._3_._peg_._1023 or 267363_._3_._peg_._859
Subsystem: Carbon fixation in photosynthetic organisms

1. alanine racemase, EC 5.1.1.1
   L-Alanine ⇌ D-Alanine  (cytosol)
   Genes: 267363_._3_._peg_._564 or 267363_._3_._peg_._940
2. D-AlanineD-Alanine ligase (ADP-forming), EC 6.3.2.4
   ATP + 2 D-Alanine → ADP + Phosphate + H+ + Ala-Ala  (cytosol)
Subsystem: D-Alanine metabolism

1. Palmitate:CoA ligase (AMP-forming), EC 6.2.1.3
   ATP + CoA + Palmitate → PPi + AMP + H+ + Palmitoyl-CoA  (cytosol)
   Genes: 267363_._3_._peg_._192
2. FabH, EC 2.3.1.180
   CoA + CO2 + Acetoacetyl-ACP → Acetyl-CoA + Malonyl-acyl-carrierprotein-  (cytosol)
Subsystem: Fatty acid biosynthesis

1. (S)-malate hydro-lyase (fumarate-forming), EC 4.2.1.2
   L-Malate ⇌ H2O + Fumarate  (cytosol)
   Genes: 267363_._3_._peg_._2493
Subsystem: Citrate cycle (TCA cycle)

1. CTP:3-deoxy-D-manno-octulosonate cytidylyltransferase, EC 2.7.7.38
   CTP + KDO → PPi + H+ + CMP-KDO  (cytosol)
   Genes: 267363_._3_._peg_._1111
Subsystem: Lipopolysaccharide biosynthesis

1. D-lactate dehydrogenase, EC 1.1.-.-, 1.1.2.4, 1.1.5.-
   D-Lactate + Ubiquinone-8 → Pyruvate + Ubiquinol-8  (cytosol)
   Genes: 267363_._3_._peg_._1103 or 267363_._3_._peg_._1301
Subsystem: superpathway of methylglyoxal degradation

1. dihydronicotinamide adenine dinucleotide-coenzyme Q reductase, EC 1.6.5.2, 1.6.5.3, 1.6.5.9
   NADH + H+ + Ubiquinone-8 → NAD + Ubiquinol-8  (cytosol)
   Genes: 267363_._3_._peg_._305
Subsystem: aerobic respiration I (cytochrome c)

1. (3S)-3-Hydroxyacyl-CoA:NAD+ oxidoreductase, EC 1.1.1.35
   NAD + (Hydroxymethylphenyl)succinyl-CoA ⇌ NADH + H+ + Benzoylsuccinyl-CoA  (cytosol)
   Genes: 267363_._3_._peg_._149
Subsystem: Toluene degradation

1. violaxanthin-neoxanthin isomerase (epoxide-opening), EC 5.3.99.9
   Violaxanthin ⇌ Neoxanthin  (cytosol)
   Genes: 267363_._3_._peg_._2113 or 267363_._3_._peg_._608
2. violaxanthin-neoxanthin isomerase (epoxide-opening), EC 5.3.99.9
   9'-cis-Neoxanthin ⇌ 9-cis-Violaxanthin  (cytosol)
   Genes: 267363_._3_._peg_._2113 or 267363_._3_._peg_._608
Subsystem: Carotenoid biosynthesis

1. (Z)-phenylacetaldehyde-oxime hydro-lyase, EC 4.99.1.7
   (Z)-Phenylacetaldehyde oxime ⇌ H2O + Benzyl cyanide  (cytosol)
   Genes: 267363_._3_._peg_._564
Subsystem: Cyanoamino acid metabolism

1. geranylgeranyl-diphosphate:isopentenyl-diphosphate transtransferase, EC 2.5.1.81
   Isopentenyldiphosphate + Geranylgeranyl diphosphate → PPi + H+ + pendp  (cytosol)
   Genes: 267363_._3_._peg_._808
Subsystem: ophiobolin F biosynthesis

1. Trichloroethanol:NAD+ oxidoreductase, EC 1.1.1.1
   NADH + H+ + Chloral hydrate ⇌ H2O + NAD + Trichloroethanol  (cytosol)
   Genes: 267363_._3_._peg_._1243 or 267363_._3_._peg_._1503 or 267363_._3_._peg_._2243 or 267363_._3_._peg_._2261 or 267363_._3_._peg_._2379
Subsystem: Metabolism of xenobiotics by cytochrome P450

1. rxn07493, EC 2.7.7.-, 2.7.7.69
   Phosphate + H+ + GDP-L-galactose ⇌ GDP + L-Galactose 1-phosphate  (cytosol)
   Genes: 267363_._3_._peg_._1207
Subsystem: Ascorbate and aldarate metabolism

1. CMP-N-acetylneuraminate:alpha-N-acetylneuraminyl-2,3-beta-D-galactoside alpha-2,8-N-acetylneuraminyltransferase, EC 2.4.99.8
   CMP-N-acetylneuraminate + GM3 ⇌ CMP + H+ + GD3  (cytosol)
   Genes: 267363_._3_._peg_._1459
Subsystem: Glycosphingolipid biosynthesis - ganglio series

1. acyl-coenzyme A ligase, EC 6.2.1.3
   ATP + CoA + ocdca → PPi + AMP + H+ + strcoa  (cytosol)
   Genes: 267363_._3_._peg_._192
2. acyl-coenzyme A ligase, EC 6.2.1.3
   ATP + CoA + Myristic acid → PPi + AMP + H+ + Myristoyl-CoA  (cytosol)
   Genes: 267363_._3_._peg_._192
Subsystem: long-chain fatty acid activation

1. rxn04658, EC 1.2.1.-
   NADPH + H+ + N2-Acetyl-L-aminoadipyl-delta-phosphate → NADP + Phosphate + N2-Acetyl-L-aminoadipate semialdehyde  (cytosol)
   Genes: 267363_._3_._peg_._561
Subsystem: L-lysine biosynthesis V

1. (2E,6E)-farnesyl-diphosphate lyase [(3E,6E)-alpha-farnesene-forming], EC 4.2.3.46
   Farnesyldiphosphate ⇌ PPi + H+ + alpha-Farnesene  (cytosol)
   Genes: 267363_._3_._peg_._2220
Subsystem: Sesquiterpenoid and triterpenoid biosynthesis

1. 5'-deoxy-5-fluorocytidine aminohydrolase, EC 3.5.4.5
   H2O + H+ + 5'-Deoxy-5-fluorocytidine ⇌ NH3 + Doxifluridine  (cytosol)
   Genes: 267363_._3_._peg_._1462
Subsystem: Drug metabolism - other enzymes

1. methyloxaloacetate carboxy-lyase (2-oxobutanoate-forming), EC 4.1.1.3
   CO2 + 2-Oxobutyrate ⇌ H+ + Methyloxaloacetate  (cytosol)
   Genes: 267363_._3_._peg_._1397
Subsystem: C5-Branched dibasic acid metabolism

1. 4-Hydroxyphenylpyruvate:oxygen oxidoreductase (decarboxylating), EC 1.2.3.13
   O2 + 2 p-hydroxyphenylpyruvate ⇌ 2 CO2 + 2 4-Hydroxyphenylacetate  (cytosol)
   Genes: 267363_._3_._peg_._2495 or 267363_._3_._peg_._505
2. 3,4-Dihydroxyphenylethyleneglycol:NAD+ oxidoreductase, EC 1.1.1.1
   NAD + 3,4-Dihydroxyphenylethyleneglycol ⇌ NADH + H+ + 3,4-Dihydroxymandelaldehyde  (cytosol)
   Genes: 267363_._3_._peg_._1243 or 267363_._3_._peg_._1503 or 267363_._3_._peg_._2243 or 267363_._3_._peg_._2261 or 267363_._3_._peg_._2379
Subsystem: Tyrosine metabolism

1. ATP:Sedoheptulose 7-phosphate 1-phosphotransferase, EC 2.7.1.11
   ATP + Sedoheptulose7-phosphate ⇌ ADP + H+ + Sedoheptulose 1,7-bisphosphate  (cytosol)
   Genes: 267363_._3_._peg_._1763 or 267363_._3_._peg_._911
Subsystem: sedoheptulose bisphosphate bypass

1. D-glucose-6-phosphate:NADP+ 1-oxidoreductase, EC 1.1.1.363, 1.1.1.49
   NADP + D-glucose-6-phosphate ⇌ NADPH + H+ + 6-phospho-D-glucono-1-5-lactone  (cytosol)
   Genes: 267363_._3_._peg_._2425
Subsystem: pentose phosphate pathway (oxidative branch) I

1. D-Arabinonate hydro-lyase, EC 4.2.1.5
   D-Arabinonate ⇌ H2O + 2-Dehydro-3-deoxy-D-xylonate  (cytosol)
   Genes: 267363_._3_._peg_._251
Subsystem: superpathway of pentose and pentitol degradation

1. S-adenosyl-L-methionine:N,N-dimethylglycine N-methyltransferase, EC 2.1.1.-, 2.1.1.157, 2.1.1.161
   S-Adenosyl-homocysteine + H+ + BET → S-Adenosyl-L-methionine + Dimethylglycine  (cytosol)
2. S-adenosyl-L-methionine:sarcosine N-methyltransferase, EC 2.1.1.-, 2.1.1.156, 2.1.1.157
   S-Adenosyl-homocysteine + H+ + Dimethylglycine → S-Adenosyl-L-methionine + Sarcosine  (cytosol)
Subsystem: glycine betaine biosynthesis IV (from glycine)

1. stearate-[acyl-carrier-protein] ligase, EC 6.2.1.20
   ATP + ocdca + ACP → PPi + AMP + 2 H+ + Octadecanoyl-ACP  (cytosol)
Subsystem: heptadecane biosynthesis

1. UDP-N-acetyl-D-glucosamine:undecaprenyl-phosphate N-acetyl-D-glucosamine phosphotransferase, EC 2.7.8.33
   UDP-N-acetylglucosamine + Undecaprenylphosphate → UMP + Undecaprenyl diphospho N-acetyl-glucosamine  (cytosol)
Subsystem: enterobacterial common antigen biosynthesis

1. 4-methyl-2-oxopentanoate:NAD+ oxidoreductase (CoA-mehtylpropanoylating), EC 1.2.1.25
   NAD + CoA + 4MOP → NADH + CO2 + Isovaleryl-CoA  (cytosol)
Subsystem: L-leucine degradation I

1. (S)-3-methyl-2-oxopentanoate:NAD+ 2-oxidoreductase (CoA-methylbutanoylating), EC 1.2.1.-, 1.2.1.25
   NAD + CoA + 3MOP → NADH + CO2 + 2-Methylbutyryl-CoA  (cytosol)
Subsystem: L-isoleucine degradation I